One subsystem of backUp (SysBioChalmers/LiverCellMetabolismSimulation), a genome-scale metabolic model of Homo sapiens: 8 reactions and 7 genes.

reaction | equation | compartment | EC | gene rule | PMID
HMR_3027 | L-carnitine [cytosol] + malonyl-carnitin [compartment p] <-> L-carnitine [compartment p] + malonyl-carnitin [cytosol] | several | - | - | -
HMR_3028 | CoA + malonyl-carnitin <-> L-carnitine + malonyl-CoA | compartment p | 2.3.1.21 | CPT1A or CPT1C or CPT1B | -
HMR_3029 | L-carnitine [cytosol] + O-acetylcarnitine [compartment p] <-> L-carnitine [compartment p] + O-acetylcarnitine [cytosol] | several | - | - | -
HMR_3030 | CoA + O-acetylcarnitine <-> acetyl-CoA + L-carnitine | compartment p | 2.3.1.7 | CRAT | -
HMR_3033 | L-carnitine [cytosol] + L-octanoylcarnitine [compartment p] <-> L-carnitine [compartment p] + L-octanoylcarnitine [cytosol] | several | - | SLC25A20 or SLC25A29 | -
HMR_3034 | CoA + L-octanoylcarnitine <-> L-carnitine + octanoyl-CoA | compartment p | 2.3.1.137 | CROT | -
HMR_3035 | L-carnitine [cytosol] + O-propanoylcarnitine [compartment p] <-> L-carnitine [compartment p] + O-propanoylcarnitine [cytosol] | several | - | SLC25A20 or SLC25A29 | -
HMR_3037 | CoA + O-propanoylcarnitine <-> L-carnitine + propanoyl-CoA | compartment p | 2.3.1.137 | CRAT | -

Genes: CPT1A, CPT1C, CPT1B, CRAT, SLC25A20, SLC25A29, CROT

Subsystem: Carnitine shuttle (peroxisomal)